A KEGG organism pathway
Organism: Actinomyces sp. oral taxon 414 (Prokaryotes > Bacteria > Actinomycetota > Actinomyces)
Genes are placed on KEGG's reference pathway by orthology. The organism may not use every step.

Reactions:
- Acetyl-CoA => Malonyl-CoA. ATP + Acetyl-CoA + HCO3- <=> ADP + Orthophosphate + Malonyl-CoA (R00742, EC 6.4.1.2). Catalysed by acetyl-CoA/propionyl-CoA/long-chain acyl-CoA carboxylase, biotin carboxylase, biotin carboxyl carrier protein: AM609_06775.
- Malonyl-CoA + Acyl-carrier protein => Malonyl-[acyl-carrier protein]. Malonyl-CoA + Acyl-carrier protein <=> CoA + Malonyl-[acyl-carrier protein] (R01626, EC 2.3.1.-). Catalysed by fatty acid synthase, bacteria type: AM609_06765.
- Very-long-chain acyl-CoA => Very-long-chain alpha-carboxyacyl-CoA. ATP + Very-long-chain acyl-CoA + HCO3- <=> ADP + Orthophosphate + Very-long-chain alpha-carboxyacyl-CoA (R13256, EC 6.4.1.-). Catalysed by acetyl-CoA/propionyl-CoA/long-chain acyl-CoA carboxylase, biotin carboxylase, biotin carboxyl carrier protein: AM609_06775.
- Apo-[acyl-carrier protein] => Acyl-carrier protein. CoA + Apo-[acyl-carrier protein] <=> Adenosine 3',5'-bisphosphate + Acyl-carrier protein (R01625, EC 2.7.8.7). Catalysed by holo-[acyl-carrier protein] synthase: AM609_02185, AM609_06760.

Other genes on the map:
- AM609_07515: acyl carrier protein [K02078]

The pathway described above: Mycolic acid biosynthesis - Actinomyces sp. oral taxon 414
KEGG pathway acq00074
Class: Metabolism > Lipid metabolism
